Phosphotransferase system (PTS) - Rhodococcus sp. WB9
KEGG pathway rhwb02060
Organism: Rhodococcus sp. WB9 (Prokaryotes > Bacteria > Actinomycetota > Rhodococcus)
Derived from the reference map by orthology, which does not show that the pathway is active here.
Class: Environmental Information Processing > Membrane transport

## Interactions and regulation (reference wiring, genes placed by orthology)
- Key: -> activation, -| inhibition, => induced expression, =| repressed expression, --- binding, -+- dissociation, ..> indirect effect, -/- lost interaction, ... state change.
- ptsP -> FND50_16125 [ptsH]/FND50_26080 [ptsH] (phosphorylation)
- FND50_16125 [ptsH]/FND50_26080 [ptsH] -> FND50_26095 [crr]; FND50_26085 [nagE] (phosphorylation)
- FND50_26095 [crr] is linked to D-Glucose 6-phosphate (relation type not given)
- FND50_26085 [nagE] is linked to N-Acetyl-D-glucosamine 6-phosphate (relation type not given)
- FND50_26095 [crr] is linked to Maltose 6'-phosphate/D-Glucose 6-phosphate (relation type not given)
- FND50_26095 [crr] is linked to Arbutin 6-phosphate/Salicin 6-phosphate/6-Phospho-beta-D-glucosyl-(1,4)-D-glucose (relation type not given)
- FND50_26095 [crr] is linked to N-Acetylmuramic acid 6-phosphate (relation type not given)
- FND50_26095 [crr] is linked to alpha,alpha'-Trehalose 6-phosphate (relation type not given)
- FND50_16125 [ptsH]/FND50_26080 [ptsH] -> FND50_16130 [fruA] (phosphorylation)
- D-Glucose is linked to FND50_26095 [crr] (relation type not given)
- pfkB is linked to beta-D-Fructose 1,6-bisphosphate (relation type not given)
- N-Acetyl-D-glucosamine is linked to FND50_26085 [nagE] (relation type not given)
- Maltose/D-Glucose is linked to FND50_26095 [crr] (relation type not given)
- Arbutin/Salicin/Cellobiose is linked to FND50_26095 [crr] (relation type not given)
- alpha,alpha-Trehalose is linked to FND50_26095 [crr] (relation type not given)
- N-Acetylmuramate is linked to FND50_26095 [crr] (relation type not given)

## Genes
- ptsP (FND50_16145): (GenBank) phosphoenolpyruvate--protein phosphotransferase [K08483; EC 2.7.3.9]
- ptsP (FND50_26075): (GenBank) phosphoenolpyruvate--protein phosphotransferase [K08483; EC 2.7.3.9]
- FND50_16125: HPr family phosphocarrier protein [K02784]
- FND50_26080: HPr family phosphocarrier protein [K02784]
- FND50_26095: PTS glucose transporter subunit IIA [K02777; EC 2.7.1.-]
- FND50_26085: PTS N-acetylglucosamine transporter subunit IIBC [K02804; EC 2.7.1.193]
- FND50_16130: PTS lactose transporter subunit IIC [K02770; EC 2.7.1.202]
- pfkB (FND50_16135): (GenBank) 1-phosphofructokinase [K00882; EC 2.7.1.56]
